# Metabolic pathways - Jeotgalibaca dankookensis (part 4 of 4)
KEGG pathway jda01100
Organism: Jeotgalibaca dankookensis (Prokaryotes > Bacteria > Bacilli > Jeotgalibaca)
Genes are placed on KEGG's reference pathway by orthology. The organism may not use every step.

Further reactions:
  Glycerone <=> Glycerone phosphate. Phosphoenolpyruvate + Glycerone <=> Pyruvate + Glycerone phosphate (R01012, EC 2.7.1.121). Catalysed by phosphoenolpyruvate---glycerone phosphotransferase subunit DhaK: dhaK (BW727_101936); phosphoenolpyruvate---glycerone phosphotransferase subunit DhaL: dhaL_2 (BW727_101937); phosphoenolpyruvate---glycerone phosphotransferase subunit DhaM: dhaM (BW727_101938).
  Glycerone <=> Glycerol. Glycerol + NAD+ <=> Glycerone + NADH + H+ (R01034, EC 1.1.1.6). Catalysed by glycerol dehydrogenase: gldA_1 (BW727_101003), gldA_2 (BW727_101935).
  4-Aminobutyraldehyde <=> 4-Aminobutanoate. 4-Aminobutyraldehyde + NADP+ + H2O <=> 4-Aminobutanoate + NADPH + H+ (R01986, EC 1.2.1.3). Catalysed by aldehyde dehydrogenase (NAD+): mdlD.
  4-Aminobutyraldehyde <=> 4-Aminobutanoate. 4-Aminobutyraldehyde + NAD+ + H2O <=> 4-Aminobutanoate + NADH + H+ (R02549, EC 1.2.1.3). Catalysed by aldehyde dehydrogenase (NAD+): mdlD.
  Putrescine <=> N-Acetylputrescine. Acetyl-CoA + Putrescine <=> CoA + N-Acetylputrescine (R01154, EC 2.3.1.57). Catalysed by diamine N-acetyltransferase: speG (BW727_100230).
  5-Hydroxy-N-formylkynurenine <=> 5-Hydroxykynurenine. 5-Hydroxy-N-formylkynurenine + H2O <=> 5-Hydroxykynurenine + Formate (R04911, EC 3.5.1.9). Catalysed by arylformamidase: kynB.
  3,4-Dihydroxymandelaldehyde <=> 3,4-Dihydroxyphenylethyleneglycol. 3,4-Dihydroxyphenylethyleneglycol + NAD+ <=> 3,4-Dihydroxymandelaldehyde + NADH + H+ (R04880, EC 1.1.1.1). Catalysed by S-(hydroxymethyl)glutathione dehydrogenase / alcohol dehydrogenase: frmA; acetaldehyde dehydrogenase / alcohol dehydrogenase: adhE_3; alcohol dehydrogenase, propanol-preferring: adhA.
  Creatinine <=> N-Methylhydantoin. Creatinine + H2O <=> N-Methylhydantoin + Ammonia (R02922, EC 3.5.4.21). Catalysed by cytosine/creatinine deaminase: codA_1, codA_2.
  3'-Phosphoadenylyl sulfate <=> Adenylyl sulfate. 3'-Phosphoadenylyl sulfate + H2O <=> Adenylyl sulfate + Orthophosphate (R00508, EC 3.1.3.7). Catalysed by bifunctional oligoribonuclease and PAP phosphatase NrnA: nrnA (BW727_100592).
  Lactose <=> alpha-D-Glucose + D-Galactose. Lactose + H2O <=> alpha-D-Glucose + D-Galactose (R01678, EC 3.2.1.23). Catalysed by beta-galactosidase: ebgA (BW727_101016).
  Raffinose <=> Sucrose. Raffinose + H2O <=> D-Galactose + Sucrose (R01103, EC 3.2.1.22). Catalysed by alpha-galactosidase: rafA (BW727_100223).
  Melibiose <=> D-Glucose. Melibiose + H2O <=> D-Galactose + D-Glucose (R01101, EC 3.2.1.22). Catalysed by alpha-galactosidase: rafA.
  D-Gal alpha 1->6D-Gal alpha 1->6D-Glucose <=> D-Galactose. D-Gal alpha 1->6D-Gal alpha 1->6D-Glucose + H2O <=> D-Galactose + Melibiose (R05549, EC 3.2.1.22). Catalysed by alpha-galactosidase: rafA.
  Raffinose <=> Stachyose. Stachyose + H2O <=> Raffinose + D-Galactose (R03634, EC 3.2.1.22). Catalysed by alpha-galactosidase: rafA.
  sn-Glycerol 3-phosphate <=> Glycerone phosphate. sn-Glycerol 3-phosphate + NAD+ <=> Glycerone phosphate + NADH + H+ (R00842, EC 1.1.1.94). Catalysed by glycerol-3-phosphate dehydrogenase (NAD(P)+): gpsA (BW727_100026).
  sn-Glycerol 3-phosphate <=> Glycerone phosphate. sn-Glycerol 3-phosphate + NADP+ <=> Glycerone phosphate + NADPH + H+ (R00844, EC 1.1.1.94). Catalysed by glycerol-3-phosphate dehydrogenase (NAD(P)+): gpsA.
  sn-Glycerol 3-phosphate <=> Glycerone phosphate. sn-Glycerol 3-phosphate + Oxygen <=> Glycerone phosphate + Hydrogen peroxide (R00846, EC 1.1.3.21). Catalysed by alpha-glycerophosphate oxidase: glpO (BW727_101386).
  sn-Glycerol 3-phosphate <=> Glycerol. ATP + Glycerol <=> ADP + sn-Glycerol 3-phosphate (R00847, EC 2.7.1.30). Catalysed by glycerol kinase: glpK_1 (BW727_101387), glpK_2 (BW727_101933).
  sn-Glycerol 3-phosphate <=> 1-Acyl-sn-glycerol 3-phosphate. Acyl phosphate + sn-Glycerol 3-phosphate <=> 1-Acyl-sn-glycerol 3-phosphate + Orthophosphate (R12241, EC 2.3.1.275). Catalysed by acyl phosphate:glycerol-3-phosphate acyltransferase: plsY (BW727_100711).
  1,2-Diacyl-sn-glycerol <=> Phosphatidate. ATP + 1,2-Diacyl-sn-glycerol <=> ADP + Phosphatidate (R02240, EC 2.7.1.107). Catalysed by diacylglycerol kinase (ATP): dagK_1 (BW727_100065), dagK_2 (BW727_100085).
  Diglucosyldiacylglycerol <=> Glycerophosphoglycoglycerolipid. Phosphatidylglycerol + Diglucosyldiacylglycerol <=> 1,2-Diacyl-sn-glycerol + Glycerophosphoglycoglycerolipid (R05081, EC 2.7.8.20). Catalysed by lipoteichoic acid synthase: ltaS1_1 (BW727_100042).
  1,2-Diacyl-sn-glycerol <=> 1,2-Diacyl-3-alpha-D-glucosyl-sn-glycerol. UDP-glucose + 1,2-Diacyl-sn-glycerol <=> UDP + 1,2-Diacyl-3-alpha-D-glucosyl-sn-glycerol (R10850, EC 2.4.1.337). Catalysed by 1,2-diacylglycerol 3-alpha-glucosyltransferase: BW727_100861.
  1,2-Diacyl-3-alpha-D-glucosyl-sn-glycerol <=> alpha-Kojibiosyldiacylglycerol. UDP-glucose + 1,2-Diacyl-3-alpha-D-glucosyl-sn-glycerol <=> UDP + alpha-Kojibiosyldiacylglycerol (R05164, EC 2.4.1.208). Catalysed by 1,2-diacylglycerol-3-alpha-glucose alpha-1,2-glucosyltransferase: dgs (BW727_100859).
  alpha-Kojibiosyldiacylglycerol <=> Glycerophosphoglycoglycerolipid. Phosphatidylglycerol + alpha-Kojibiosyldiacylglycerol <=> 1,2-Diacyl-sn-glycerol + Glycerophosphoglycoglycerolipid (R10849, EC 2.7.8.20). Catalysed by lipoteichoic acid synthase: ltaS1_1.
  N-Acetyl-D-glucosamine 6-phosphate <=> D-Glucosamine 6-phosphate. N-Acetyl-D-glucosamine 6-phosphate + H2O <=> D-Glucosamine 6-phosphate + Acetate (R02059, EC 3.5.1.25). Catalysed by N-acetylglucosamine-6-phosphate deacetylase: nagA (BW727_100216).
  N-Acetyl-D-glucosamine 6-phosphate <=> N-Acetyl-D-mannosamine 6-phosphate (R02087, EC 5.1.3.9). Catalysed by N-acylglucosamine-6-phosphate 2-epimerase: nanE_1 (BW727_101344), nanE_2 (BW727_101932).
  N-Acetyl-D-glucosamine 6-phosphate <=> N-Acetylmuramic acid 6-phosphate. (R)-Lactate + N-Acetyl-D-glucosamine 6-phosphate <=> N-Acetylmuramic acid 6-phosphate + H2O (R08555, EC 4.2.1.126). Catalysed by N-acetylmuramic acid 6-phosphate etherase: murQ (BW727_101173).
  Lactosylceramide <=> Globotriaosylceramide. H2O + Globotriaosylceramide <=> D-Galactose + Lactosylceramide (R05961, EC 3.2.1.22). Catalysed by alpha-galactosidase: rafA.
  Globotriaosylceramide <=> Globoside. H2O + Globoside <=> N-Acetyl-D-galactosamine + Globotriaosylceramide (R05963, EC 3.2.1.52). Catalysed by hexosaminidase: exo_I.
  GM3 <=> GM2. GM2 + H2O <=> GM3 + N-Acetyl-D-galactosamine (R06004, EC 3.2.1.52). Catalysed by hexosaminidase: exo_I.
  Ethanolamine <=> Acetaldehyde. Ethanolamine <=> Acetaldehyde + Ammonia (R00749, EC 4.3.1.7). Catalysed by ethanolamine ammonia-lyase large subunit: eutB (BW727_100365); ethanolamine ammonia-lyase small subunit: eutC (BW727_100366); ethanolamine utilization protein EutA: BW727_100364.
  CDP-diacylglycerol <=> Phosphatidylglycerophosphate. CDP-diacylglycerol + sn-Glycerol 3-phosphate <=> CMP + Phosphatidylglycerophosphate (R01801, EC 2.7.8.5). Catalysed by CDP-diacylglycerol---glycerol-3-phosphate 3-phosphatidyltransferase: pgsA (BW727_100622).
  Phosphatidylglycerophosphate <=> Phosphatidylglycerol. Phosphatidylglycerophosphate + H2O <=> Phosphatidylglycerol + Orthophosphate (R02029, EC 3.1.3.27). Catalysed by phosphatidylglycerophosphatase: yigB (BW727_100425).
  CDP-diacylglycerol + Phosphatidylglycerol <=> Cardiolipin. Phosphatidylglycerol + CDP-diacylglycerol <=> Cardiolipin + CMP (R02030, EC 2.7.8.41). Catalysed by cardiolipin synthase (CMP-forming): pgsA2 (BW727_101512).
  Cardiolipin <=> Phosphatidylglycerol. 2 Phosphatidylglycerol <=> Cardiolipin + Glycerol (R07390, EC 2.7.8.-). Catalysed by cardiolipin synthase A/B: clsA_1 (BW727_100532), clsA_2 (BW727_101238).
  D-Glucose 6-phosphate <=> D-Glucose. ATP + D-Glucose <=> ADP + D-Glucose 6-phosphate (R00299, EC 2.7.1.2). Catalysed by glucokinase: glcK, bglK_1.
  D-Glucose 6-phosphate <=> D-Fructose 6-phosphate (R00771, EC 5.3.1.9). Catalysed by glucose-6-phosphate isomerase: pgi.
  Lactosylceramide <=> Glucosylceramide. Lactosylceramide + H2O <=> Glucosylceramide + D-Galactose (R03355, EC 3.2.1.23). Catalysed by beta-galactosidase: ebgA.
  Lactosylceramide sulfate <=> Gangliotriaosylceramide-II3 sulfate. Gangliotriaosylceramide-II3 sulfate + H2O <=> Lactosylceramide sulfate + N-Acetyl-D-galactosamine (R12963, EC 3.2.1.52). Catalysed by hexosaminidase: exo_I.
  Cys-Gly <=> Glycine + L-Cysteine. Cys-Gly + H2O <=> L-Cysteine + Glycine (R00899, EC 3.4.13.-). Catalysed by dipeptidase D: pepD (BW727_101489).
  R-S-Cysteinylglycine <=> S-Substituted L-cysteine. R-S-Cysteinylglycine + H2O <=> S-Substituted L-cysteine + Glycine (R04951, EC 3.4.13.-). Catalysed by dipeptidase D: pepD.
  Glutathione disulfide <=> Glutathione. 2 Glutathione + NADP+ <=> Glutathione disulfide + NADPH + H+ (R00115, EC 1.8.1.7). Catalysed by glutathione reductase (NADPH): garB (BW727_100722), gor (BW727_101185).
  Glutathione disulfide <=> Glutathione. Hydrogen peroxide + 2 Glutathione <=> Glutathione disulfide + 2 H2O (R00274, EC 1.11.1.9). Catalysed by glutathione peroxidase: BW727_102023.
  4-Hydroxy-2-oxoglutarate <=> Glyoxylate. 4-Hydroxy-2-oxoglutarate <=> Pyruvate + Glyoxylate (R00470, EC 4.1.3.42). Catalysed by 2-dehydro-3-deoxyphosphogluconate aldolase / (4S)-4-hydroxy-2-oxoglutarate aldolase: kdgA.
  ITP <=> IMP. ITP + H2O <=> IMP + Diphosphate (R00720, EC 3.6.1.66). Catalysed by XTP/dITP diphosphohydrolase: BW727_100936.
  Ethanol <=> Acetaldehyde. Ethanol + NAD+ <=> Acetaldehyde + NADH + H+ (R00754, EC 1.1.1.1). Catalysed by S-(hydroxymethyl)glutathione dehydrogenase / alcohol dehydrogenase: frmA; acetaldehyde dehydrogenase / alcohol dehydrogenase: adhE_3; alcohol dehydrogenase, propanol-preferring: adhA.
  D-Ribose <=> D-Ribose 5-phosphate. ATP + D-Ribose <=> ADP + D-Ribose 5-phosphate (R01051, EC 2.7.1.15). Catalysed by ribokinase: rbsK (BW727_101156).
  ADP-ribose <=> D-Ribose 5-phosphate. ADP-ribose + H2O <=> AMP + D-Ribose 5-phosphate (R01054, EC 3.6.1.13, 3.6.1.-). Catalysed by ADP-ribose diphosphatase: nudF (BW727_100457).
  Butanal <=> Butanoyl-CoA. Butanal + CoA + NAD+ <=> Butanoyl-CoA + NADH + H+ (R01172, EC 1.2.1.10). Catalysed by acetaldehyde dehydrogenase (acetylating): adhE_2; acetaldehyde dehydrogenase / alcohol dehydrogenase: adhE_3.
  5-Methylcytosine <=> Thymine. 5-Methylcytosine + H2O <=> Thymine + Ammonia (R01411, EC 3.5.4.1). Catalysed by cytosine/creatinine deaminase: codA_1, codA_2.
  Cob(I)alamin <=> Cobamide coenzyme. ATP + Cob(I)alamin <=> Triphosphate + Cobamide coenzyme (R01492, EC 2.5.1.17). Catalysed by cob(I)alamin adenosyltransferase: yvqK_1, yvqK_2.
  Butanoylphosphate <=> Butanoic acid. ATP + Butanoic acid <=> ADP + Butanoylphosphate (R01688, EC 2.7.2.7). Catalysed by butyrate kinase: buk2 (BW727_101905).
  Butanoic acid <=> Butanoyl-CoA. Butanoyl-CoA + Acetate <=> Butanoic acid + Acetyl-CoA (R01179, EC 2.8.3.8). Catalysed by acetate CoA/acetoacetate CoA-transferase alpha subunit: atoD.
  (R)-S-Lactoylglutathione <=> (R)-Lactate. (R)-S-Lactoylglutathione + H2O <=> Glutathione + (R)-Lactate (R01736, EC 3.1.2.6). Catalysed by hydroxyacylglutathione hydrolase: BW727_101678.
  Imidazole-4-acetaldehyde <=> Imidazole-4-acetate. Imidazole-4-acetaldehyde + NAD+ + H2O <=> Imidazole-4-acetate + NADH + H+ (R04065, EC 1.2.1.3). Catalysed by aldehyde dehydrogenase (NAD+): mdlD.
  (S)-Lactaldehyde <=> Methylglyoxal. (S)-Lactaldehyde + NADP+ <=> Methylglyoxal + NADPH + H+ (R02260, EC 1.1.1.283). Catalysed by methylglyoxal/glyoxal reductase: yvgN_1 (BW727_100319).
  (S)-Lactaldehyde <=> Methylglyoxal. (S)-Lactaldehyde + NAD+ <=> Methylglyoxal + NADH + H+ (R10715, EC 1.1.1.6). Catalysed by glycerol dehydrogenase: gldA_1, gldA_2.
  Nicotinamide-beta-riboside <=> Nicotinamide. Nicotinamide-beta-riboside + Orthophosphate <=> Nicotinamide + alpha-D-Ribose 1-phosphate (R02294, EC 2.4.2.1). Catalysed by purine-nucleoside phosphorylase: punA; purine-nucleoside phosphorylase: deoD.
  Nicotinamide D-ribonucleotide <=> NAD+. ATP + Nicotinamide D-ribonucleotide <=> Diphosphate + NAD+ (R00137, EC 2.7.7.18). Catalysed by nicotinate-nucleotide adenylyltransferase: nadD.
  Deoxycytidine <=> Deoxyuridine. Deoxycytidine + H2O <=> Deoxyuridine + Ammonia (R02485, EC 3.5.4.5). Catalysed by cytidine deaminase: cdd.
  Deoxyuridine <=> dUMP. ATP + Deoxyuridine <=> ADP + dUMP (R02099, EC 2.7.1.21). Catalysed by thymidine kinase: tdk.
  Deoxyuridine <=> Uracil. Deoxyuridine + Orthophosphate <=> Uracil + 2-Deoxy-D-ribose 1-phosphate (R02484, EC 2.4.2.2, 2.4.2.1). Catalysed by pyrimidine-nucleoside phosphorylase: pdp_1, pdp_2; purine-nucleoside phosphorylase: punA; purine-nucleoside phosphorylase: deoD.
  (R)-S-Lactoylglutathione <=> Methylglyoxal. (R)-S-Lactoylglutathione <=> Glutathione + Methylglyoxal (R02530, EC 4.4.1.5). Catalysed by lactoylglutathione lyase: gloA (BW727_101126).
  beta-D-Fructose 6-phosphate <=> alpha-D-Glucose 6-phosphate. alpha-D-Glucose 6-phosphate <=> beta-D-Fructose 6-phosphate (R02740, EC 5.3.1.9). Catalysed by glucose-6-phosphate isomerase: pgi.
  2-Deoxy-D-ribose 1-phosphate <=> 2-Deoxy-D-ribose 5-phosphate (R02749, EC 5.4.2.7). Catalysed by phosphopentomutase: deoB_1, deoB_2.
  2-Deoxy-D-ribose 5-phosphate <=> D-Glyceraldehyde 3-phosphate. 2-Deoxy-D-ribose 5-phosphate <=> D-Glyceraldehyde 3-phosphate + Acetaldehyde (R01066, EC 4.1.2.4). Catalysed by deoxyribose-phosphate aldolase: deoC1 (BW727_100876), deoC (BW727_101964).
  2-Deoxy-D-ribose 5-phosphate <=> Deoxyribose. 2-Deoxy-D-ribose 5-phosphate + ADP <=> Deoxyribose + ATP (R02750, EC 2.7.1.15). Catalysed by ribokinase: rbsK.
  3-Oxoacyl-[acyl-carrier protein] <=> (3R)-3-Hydroxyacyl-[acyl-carrier protein]. (3R)-3-Hydroxyacyl-[acyl-carrier protein] + NADP+ <=> 3-Oxoacyl-[acyl-carrier protein] + NADPH + H+ (R02767, EC 1.1.1.100). Catalysed by 3-oxoacyl-[acyl-carrier protein] reductase: fabG_1, fabG_2.
  (3R)-3-Hydroxyacyl-[acyl-carrier protein] <=> trans-2,3-Dehydroacyl-[acyl-carrier protein]. (3R)-3-Hydroxyacyl-[acyl-carrier protein] <=> trans-2,3-Dehydroacyl-[acyl-carrier protein] + H2O (R10208, EC 4.2.1.59). Catalysed by 3-hydroxyacyl-[acyl-carrier-protein] dehydratase: fabZ.
  UDP-N-acetylmuramoyl-L-alanine <=> UDP-N-acetylmuramoyl-L-alanyl-D-glutamate. ATP + UDP-N-acetylmuramoyl-L-alanine + D-Glutamate <=> ADP + Orthophosphate + UDP-N-acetylmuramoyl-L-alanyl-D-glutamate (R02783, EC 6.3.2.9). Catalysed by UDP-N-acetylmuramoylalanine--D-glutamate ligase: murD (BW727_100442).
  UDP-N-acetylmuramoyl-L-alanyl-gamma-D-glutamyl-L-lysine <=> UDPMurNAc(oyl-L-Ala-D-gamma-Glu-L-Lys-D-Ala-D-Ala). ATP + UDP-N-acetylmuramoyl-L-alanyl-gamma-D-glutamyl-L-lysine + D-Alanyl-D-alanine <=> ADP + Orthophosphate + UDPMurNAc(oyl-L-Ala-D-gamma-Glu-L-Lys-D-Ala-D-Ala) (R04573, EC 6.3.2.10). Catalysed by UDP-N-acetylmuramoyl-tripeptide--D-alanyl-D-alanine ligase: murF_2.
  UDPMurNAc(oyl-L-Ala-D-gamma-Glu-L-Lys-D-Ala-D-Ala) <=> MurAc(oyl-L-Ala-D-gamma-Glu-L-Lys-D-Ala-D-Ala)-diphospho-undecaprenol. UDPMurNAc(oyl-L-Ala-D-gamma-Glu-L-Lys-D-Ala-D-Ala) + di-trans,poly-cis-Undecaprenyl phosphate <=> UMP + MurAc(oyl-L-Ala-D-gamma-Glu-L-Lys-D-Ala-D-Ala)-diphospho-undecaprenol (R05629, EC 2.7.8.13). Catalysed by phospho-N-acetylmuramoyl-pentapeptide-transferase: mraY.
  MurAc(oyl-L-Ala-D-gamma-Glu-L-Lys-D-Ala-D-Ala)-diphospho-undecaprenol <=> Undecaprenyl-diphospho-N-acetylmuramoyl-(N-acetylglucosamine)-L-alanyl-gamma-D-glutamyl-L-lysyl-D-alanyl-D-alanine. MurAc(oyl-L-Ala-D-gamma-Glu-L-Lys-D-Ala-D-Ala)-diphospho-undecaprenol + UDP-N-acetyl-alpha-D-glucosamine <=> Undecaprenyl-diphospho-N-acetylmuramoyl-(N-acetylglucosamine)-L-alanyl-gamma-D-glutamyl-L-lysyl-D-alanyl-D-alanine + UDP (R05662, EC 2.4.1.227). Catalysed by UDP-N-acetylglucosamine--N-acetylmuramyl-(pentapeptide) pyrophosphoryl-undecaprenol N-acetylglucosamine transferase: murG.
  Undecaprenyl-diphospho-N-acetylmuramoyl-(N-acetylglucosamine)-L-alanyl-gamma-D-glutamyl-L-lysyl-D-alanyl-D-alanine <=> Undecaprenyl-diphospho-N-acetylmuramoyl-(N-acetylglucosamine)-L-alanyl-D-isoglutaminyl-L-lysyl-D-alanyl-D-alanine. ATP + Undecaprenyl-diphospho-N-acetylmuramoyl-(N-acetylglucosamine)-L-alanyl-gamma-D-glutamyl-L-lysyl-D-alanyl-D-alanine + Ammonia <=> ADP + Orthophosphate + Undecaprenyl-diphospho-N-acetylmuramoyl-(N-acetylglucosamine)-L-alanyl-D-isoglutaminyl-L-lysyl-D-alanyl-D-alanine (R05030, EC 6.3.5.13). Catalysed by lipid II isoglutaminyl synthase (glutamine-hydrolysing): cobQ (BW727_101110); lipid II isoglutaminyl synthase (glutamine-hydrolysing): murF_1 (BW727_101109).
  XTP <=> Xanthosine 5'-phosphate. XTP + H2O <=> Xanthosine 5'-phosphate + Diphosphate (R02720, EC 3.6.1.66). Catalysed by XTP/dITP diphosphohydrolase: BW727_100936.
  Pantetheine <=> Pantetheine 4'-phosphate. ATP + Pantetheine <=> ADP + Pantetheine 4'-phosphate (R02971, EC 2.7.1.33). Catalysed by type I pantothenate kinase: coaA.
  3-Mercaptolactate <=> Mercaptopyruvate. 3-Mercaptolactate + NAD+ <=> Mercaptopyruvate + NADH + H+ (R03104, EC 1.1.1.27). Catalysed by L-lactate dehydrogenase: ldh.
  UDP-N-acetylmuramoyl-L-alanine <=> UDP-N-acetylmuramate. ATP + UDP-N-acetylmuramate + L-Alanine <=> ADP + Orthophosphate + UDP-N-acetylmuramoyl-L-alanine (R03193, EC 6.3.2.8). Catalysed by UDP-N-acetylmuramate--alanine ligase: murC (BW727_100339).
  4-Trimethylammoniobutanal <=> 4-Trimethylammoniobutanoate. 4-Trimethylammoniobutanal + NAD+ + H2O <=> 4-Trimethylammoniobutanoate + NADH + H+ (R03283, EC 1.2.1.3). Catalysed by aldehyde dehydrogenase (NAD+): mdlD.
  2',3'-Cyclic AMP <=> 3'-AMP. 2',3'-Cyclic AMP + H2O <=> 3'-AMP (R03537, EC 3.1.4.16). Catalysed by 2',3'-cyclic-nucleotide 2'-phosphodiesterase: BW727_100626.
  2',3'-Cyclic UMP <=> 3'-UMP. 2',3'-Cyclic UMP + H2O <=> 3'-UMP (R03538, EC 3.1.4.16). Catalysed by 2',3'-cyclic-nucleotide 2'-phosphodiesterase: BW727_100626.
  Carbamate <=> Carbamoyl phosphate. ATP + Carbamate <=> ADP + Carbamoyl phosphate (R01395, EC 2.7.2.2, 6.3.5.5). Catalysed by carbamate kinase: arcC1; carbamoyl-phosphate synthase large subunit: lysX.
  L-Selenocysteine <=> L-Alanine + Hydrogen selenide. L-Selenocysteine + Reduced acceptor <=> Hydrogen selenide + L-Alanine + Acceptor (R03599, EC 4.4.1.16). Catalysed by cysteine desulfurase / selenocysteine lyase: sufS (BW727_101027).
  Phylloquinone <=> Phylloquinol. Phylloquinone + NADH + H+ <=> Phylloquinol + NAD+ (R03816, EC 1.6.5.2). Catalysed by NAD(P)H dehydrogenase (quinone): BW727_100733.
  Glutaminyl-tRNA <=> L-Glutamyl-tRNA(Gln). Glutaminyl-tRNA + L-Glutamate + Orthophosphate + ADP <=> L-Glutamyl-tRNA(Gln) + L-Glutamine + ATP + H2O (R03905, EC 6.3.5.7). Catalysed by aspartyl-tRNA(Asn)/glutamyl-tRNA(Gln) amidotransferase subunit A: gatA (BW727_100062); aspartyl-tRNA(Asn)/glutamyl-tRNA(Gln) amidotransferase subunit B: gatB (BW727_100063); aspartyl-tRNA(Asn)/glutamyl-tRNA(Gln) amidotransferase subunit C: gatC (BW727_100061).
  L-Glutamyl-tRNA(Gln) <=> L-Glutamate. ATP + L-Glutamate + tRNA(Gln) <=> AMP + Diphosphate + L-Glutamyl-tRNA(Gln) (R03651, EC 6.1.1.24). Catalysed by nondiscriminating glutamyl-tRNA synthetase: gltX.
  2',3'-Cyclic CMP <=> 3'-CMP. 2',3'-Cyclic CMP + H2O <=> 3'-CMP (R03929, EC 3.1.4.16). Catalysed by 2',3'-cyclic-nucleotide 2'-phosphodiesterase: BW727_100626.
  Globoside <=> alpha-D-Galactosyl-(1->4)-beta-D-galactosyl-(1->4)-beta-D-glucosyl-(1<->1)-ceramide. alpha-D-Galactosyl-(1->4)-beta-D-galactosyl-(1->4)-beta-D-glucosyl-(1<->1)-ceramide + N-Acetyl-D-galactosamine <=> Globoside + H2O (R04184, EC 3.2.1.52). Catalysed by hexosaminidase: exo_I.
  alpha-D-Galactosyl-(1->4)-beta-D-galactosyl-(1->4)-beta-D-glucosyl-(1<->1)-ceramide <=> Lactosylceramide. alpha-D-Galactosyl-(1->4)-beta-D-galactosyl-(1->4)-beta-D-glucosyl-(1<->1)-ceramide + H2O <=> D-Galactose + Lactosylceramide (R03618, EC 3.2.1.22). Catalysed by alpha-galactosidase: rafA.
  N-Acetyl-D-galactosaminyl-(N-acetylneuraminyl)-D-galactosyl-D-glucosylceramide <=> GM3. N-Acetyl-D-galactosaminyl-(N-acetylneuraminyl)-D-galactosyl-D-glucosylceramide + H2O <=> GM3 + N-Acetyl-D-galactosamine (R04586, EC 3.2.1.52). Catalysed by hexosaminidase: exo_I.
  GM3 <=> Lactosylceramide. Lactosylceramide + N-Acetylneuraminate <=> GM3 + H2O (R03491, EC 3.2.1.18). Catalysed by sialidase-1: nanA_1.
  Cortolone <=> Tetrahydrocortisone. Cortolone + NAD+ <=> Tetrahydrocortisone + NADH + H+ (R04831, EC 1.1.1.53). Catalysed by 3alpha(or 20beta)-hydroxysteroid dehydrogenase: fabG3 (BW727_101599).
  Cortol <=> Urocortisol. Cortol + NAD+ <=> Urocortisol + NADH + H+ (R04834, EC 1.1.1.53). Catalysed by 3alpha(or 20beta)-hydroxysteroid dehydrogenase: fabG3.
  Pregnanediol <=> Pregnanolone. Pregnanediol + NAD+ <=> Pregnanolone + NADH + H+ (R04847, EC 1.1.1.53). Catalysed by 3alpha(or 20beta)-hydroxysteroid dehydrogenase: fabG3.
  5-Hydroxyindoleacetaldehyde <=> 5-Hydroxyindoleacetate. 5-Hydroxyindoleacetaldehyde + NAD+ + H2O <=> 5-Hydroxyindoleacetate + H+ + NADH (R04903, EC 1.2.1.3). Catalysed by aldehyde dehydrogenase (NAD+): mdlD.
  L-Selenocystathionine <=> Selenohomocysteine. L-Selenocystathionine + H2O <=> Selenohomocysteine + Ammonia + Pyruvate (R04941, EC 4.4.1.13). Catalysed by cysteine-S-conjugate beta-lyase: patB.
  L-Selenomethionine <=> Selenomethionyl-tRNA(Met). ATP + L-Selenomethionine + tRNA(Met) <=> AMP + Diphosphate + Selenomethionyl-tRNA(Met) (R04773, EC 6.1.1.10). Catalysed by methionyl-tRNA synthetase: metG_2 (BW727_101500).
  GA2 <=> Lactosylceramide. GA2 + H2O <=> Lactosylceramide + N-Acetyl-D-galactosamine (R03492, EC 3.2.1.52). Catalysed by hexosaminidase: exo_I.
  2',3'-Cyclic GMP <=> Guanosine 3'-phosphate. 2',3'-Cyclic GMP + H2O <=> Guanosine 3'-phosphate (R05135, EC 3.1.4.16). Catalysed by 2',3'-cyclic-nucleotide 2'-phosphodiesterase: BW727_100626.
  trans-3-Chloroacrylic acid <=> trans-3-Chloroallyl aldehyde. trans-3-Chloroallyl aldehyde + H2O <=> trans-3-Chloroacrylic acid + 2 H+ (R05237, EC 1.2.1.3). Catalysed by aldehyde dehydrogenase (NAD+): mdlD.
  trans-3-Chloroallyl aldehyde <=> trans-3-Chloro-2-propene-1-ol. trans-3-Chloro-2-propene-1-ol + NAD+ <=> trans-3-Chloroallyl aldehyde + NADH + H+ (R05233, EC 1.1.1.1). Catalysed by S-(hydroxymethyl)glutathione dehydrogenase / alcohol dehydrogenase: frmA; acetaldehyde dehydrogenase / alcohol dehydrogenase: adhE_3; alcohol dehydrogenase, propanol-preferring: adhA.
  cis-3-Chloroacrylic acid <=> cis-3-Chloroallyl aldehyde. cis-3-Chloroallyl aldehyde + H2O <=> cis-3-Chloroacrylic acid + 2 H+ (R05238, EC 1.2.1.3). Catalysed by aldehyde dehydrogenase (NAD+): mdlD.
  cis-3-Chloroallyl aldehyde <=> cis-3-Chloro-2-propene-1-ol. cis-3-Chloro-2-propene-1-ol + NAD+ <=> cis-3-Chloroallyl aldehyde + NADH + H+ (R05234, EC 1.1.1.1). Catalysed by S-(hydroxymethyl)glutathione dehydrogenase / alcohol dehydrogenase: frmA; acetaldehyde dehydrogenase / alcohol dehydrogenase: adhE_3; alcohol dehydrogenase, propanol-preferring: adhA.
  Chloroacetic acid <=> Chloroacetaldehyde. Chloroacetaldehyde + NAD+ + H2O <=> Chloroacetic acid + NADH + H+ (R05286, EC 1.2.1.3). Catalysed by aldehyde dehydrogenase (NAD+): mdlD.
  Chloroacetic acid <=> Glycolate. Chloroacetic acid + H2O <=> Glycolate + Hydrochloric acid (R05287, EC 3.8.1.2). Catalysed by 2-haloacid dehalogenase: yfnB (BW727_102047).
  D-Sorbitol <=> Sorbitol 6-phosphate. Protein N(pi)-phospho-L-histidine + D-Sorbitol <=> Protein histidine + Sorbitol 6-phosphate (R05820, EC 2.7.1.198). Catalysed by glucitol/sorbitol PTS system EIIA component: BW727_101115.
  (R)-Lipoate <=> Lipoyl-AMP. ATP + (R)-Lipoate <=> Diphosphate + Lipoyl-AMP (R07770, EC 6.3.1.20). Catalysed by lipoate---protein ligase: lplJ.
  N-Acetyl-D-galactosamine <=> N-Acetyl-D-galactosamine 6-phosphate. N-Acetyl-D-galactosamine + Protein N(pi)-phospho-L-histidine <=> N-Acetyl-D-galactosamine 6-phosphate + Protein histidine (R08366, EC 2.7.1.-). Catalysed by N-acetylgalactosamine PTS system EIIA component: manX_1 (BW727_101405); N-acetylgalactosamine PTS system EIIB component: levE (BW727_101403); N-acetylgalactosamine PTS system EIIC component: agaC_1 (BW727_101402); N-acetylgalactosamine PTS system EIID component: manZ_1 (BW727_101401).
  D-Galactosamine <=> D-Galactosamine 6-phosphate. D-Galactosamine + Protein N(pi)-phospho-L-histidine <=> D-Galactosamine 6-phosphate + Protein histidine (R08367, EC 2.7.1.-). Catalysed by N-acetylgalactosamine PTS system EIIA component: manX_1.
  Propane-1,2-diol <=> Hydroxyacetone. Propane-1,2-diol + NAD+ <=> Hydroxyacetone + NADH + H+ (R10717, EC 1.1.1.6). Catalysed by glycerol dehydrogenase: gldA_1, gldA_2.
  (R)-Lipoate <=> Enzyme N6-(lipoyl)lysine. ATP + (R)-Lipoate + [Lipoyl-carrier protein]-L-lysine <=> Protein N6-(lipoyl)lysine + AMP + Diphosphate (R11143, EC 6.3.1.20). Catalysed by lipoate---protein ligase: lplJ.
  Acyl-[acyl-carrier protein] <=> Acyl phosphate. Acyl-[acyl-carrier protein] + Orthophosphate <=> Acyl phosphate + Acyl-carrier protein (R12240, EC 2.3.1.274). Catalysed by phosphate acyltransferase: plsX (BW727_100557).
  (R)-Lipoate <=> Lipoylprotein. ATP + (R)-Lipoate + Glycine cleavage system H <=> Lipoylprotein + AMP + Diphosphate (R12433, EC 6.3.1.20). Catalysed by lipoate---protein ligase: lplJ.
  Dihydrolipoate <=> Dihydrolipoyl-AMP. ATP + Dihydrolipoate <=> Dihydrolipoyl-AMP + Diphosphate (R12434). Catalysed by lipoate---protein ligase: lplJ.
  Acyl-[acyl-carrier protein] + Malonyl-[acyl-carrier protein] <=> 3-Oxoacyl-[acyl-carrier protein] + CO2 + Acyl-carrier protein (R02768, EC 2.3.1.179). Catalysed by 3-oxoacyl-[acyl-carrier-protein] synthase II: fabF.

Other genes on the map:
  BW727_100534: hypothetical protein [K02107]
  atpB (BW727_101102): ATP synthase subunit a [K02108]
  atpF (BW727_101100): ATP synthase subunit b [K02109]
  atpE_2 (BW727_101101): ATP synthase subunit c [K02110]
  atpA (BW727_101098): ATP synthase subunit alpha [K02111; EC 7.1.2.2, 7.2.2.1]
  atpD_1 (BW727_101096): ATP synthase subunit beta [K02112; EC 7.1.2.2, 7.2.2.1]
  atpD_2 (BW727_101099): ATP synthase subunit delta [K02113]
  atpC (BW727_101095): ATP synthase epsilon chain [K02114]
  atpG (BW727_101097): ATP synthase gamma chain [K02115]
  ntpA (BW727_100540): V-type sodium ATPase catalytic subunit A [K02117; EC 7.1.2.2, 7.2.2.1]
  ntpB (BW727_100541): V-type sodium ATPase subunit B [K02118]
  ntpC (BW727_100538): V-type sodium ATPase subunit C [K02119]
  ntpD (BW727_100542): V-type sodium ATPase subunit D [K02120]
  atpE_1 (BW727_100537): V-type proton ATPase subunit E [K02121]
  ntpG (BW727_100539): V-type sodium ATPase subunit G [K02122]
  BW727_100535: hypothetical protein [K02123]
  ntpK (BW727_100536): V-type sodium ATPase subunit K [K02124]
  nagB (BW727_101738): Glucosamine-6-phosphate deaminase [K02564; EC 3.5.99.6]
  pbpG (BW727_100928): Penicillin-binding protein 2D [K03693]
  yjlD (BW727_101767): NADH dehydrogenase-like protein YjlD [K03885; EC 1.6.5.9]
  ponA (BW727_100672): Penicillin-binding protein 1A [K05366; EC 2.4.99.28, 3.4.16.4]
  dacF (BW727_100071): D-alanyl-D-alanine carboxypeptidase DacF [K07258; EC 3.4.16.4]
  dacA_1 (BW727_102000): D-alanyl-D-alanine carboxypeptidase DacA [K07258; EC 3.4.16.4]
  vanYB (BW727_100055): D-alanyl-D-alanine carboxypeptidase [K07260; EC 3.4.17.14]
  pbpB (BW727_100440): Penicillin-binding protein 2B [K08724]
  pbpF (BW727_100321): Penicillin-binding protein 1F [K12555; EC 2.4.99.28, 3.4.16.4]
  pbpH (BW727_100599): Penicillin-binding protein H [K21465]
  estB (BW727_100388): Esterase EstB [K21469; EC 3.4.16.4]

Modules complete in this genome:
  Cysteine biosynthesis, serine => cysteine (M00021)
  C10-C20 isoprenoid biosynthesis, bacteria (M00364)
  C1-unit interconversion, prokaryotes (M00140)
  Glycolysis, core module involving three-carbon compounds (M00002)
  PRPP biosynthesis, ribose-5P => PRPP (M00005)
  Pentose phosphate pathway, oxidative phase, glucose-6P => ribulose-5P (M00006)
  Proline biosynthesis, glutamate => proline (M00015)
  Coenzyme A biosynthesis, pantothenate => CoA (M00120)
  UDP-Glc biosynthesis, Glc => UDP-Glc (M00549)
  Glycine cleavage system (M00621)
  Galactose degradation, Leloir pathway, galactose => alpha-D-glucose-1P (M00632)
  UDP-Gal biosynthesis, Gal => UDP-Gal (M00554)
  F-type ATPase, prokaryotes and chloroplasts (M00157)
  V/A-type ATPase, prokaryotes (M00159)
  Phosphate acetyltransferase-acetate kinase pathway, acetyl-CoA => acetate (M00579)
  Fatty acid biosynthesis, initiation (M00082)
  Fatty acid biosynthesis, elongation (M00083)
  Pyruvate oxidation, pyruvate => acetyl-CoA (M00307)
  dTDP-L-Rha biosynthesis, Glc-1P => dTDP-L-Rha (M00793)
  Glycogen biosynthesis, glucose-1P => glycogen/starch (M00854)
